Lactobacillus iners LEAF 3008A-a (Tjmoutinho/Lactobacillus): Primary bile acid biosynthesis
Organism: Lactobacillus iners
4 reactions and 1 gene.
The model file names no subsystems; reactions are grouped by the subsystem or pathway that their identifiers have in BiGG, VMH, KEGG or MetaCyc, so a group may be only a fragment of its pathway.

reaction | equation | compartment | EC | gene rule | PMID
rxn02796_c: chenodeoxycholoyltaurine amidohydrolase | H2O + Taurochenodeoxycholate <-> Taurine + Chenodiol | cytosol | 3.5.1.24, 3.5.1.74 | 879304_._3_._peg_._111 | -
rxn02015_c: Taurocholate amidohydrolase | H2O + Taurocholate <-> Taurine + Cholate | cytosol | 3.5.1.24 | 879304_._3_._peg_._111 | -
rxn04068_c: Glycocholate amidohydrolase | H2O + Glycocholate <-> Glycine + Cholate | cytosol | 3.5.1.24 | 879304_._3_._peg_._111 | -
rxn02795_c: Glycochenodeoxycholate amidohydrolase | H2O + Glycochenodeoxycholate <-> Glycine + Chenodiol | cytosol | 3.5.1.24 | 879304_._3_._peg_._111 | -